Peptidoglycan biosynthesis in Faecalibacterium sp. An122
Subsystem of 1965551.0 (lanl/friendlyNets), a genome-scale metabolic model of Faecalibacterium sp. An122. It holds 7 reactions and 6 genes.
The model file names no subsystems; reactions are grouped by the subsystem or pathway that their identifiers have in BiGG, VMH, KEGG or MetaCyc, so a group may be only a fragment of its pathway.

- Ala-Ala + UDP-N-acetylmuramoyl-L-alanyl-gamma-D-glutamyl-L-lysine + ATP → ADP + Phosphate + H+ + UDPMurAc(oyl-L-Ala-D-gamma-Glu-L-Lys-D-Ala-D-Ala) in the cytosol. UDP-N-acetylmuramoyl-L-alanyl-D-glutamyl-L-lysine:alanyl-D-alanine (EC 6.3.2.10), encoded by WP_087384899.1.
- Undecaprenylphosphate + UDPMurAc(oyl-L-Ala-D-gamma-Glu-L-Lys-D-Ala-D-Ala) ⇌ MurAc(oyl-L-Ala-D-gamma-Glu-L-Lys-D-Ala-D-Ala)-diphospho- undecaprenol + UMP in the cytosol. UDPMurAc(oyl-L-Ala-D-gamma-Glu-L-Lys-D-Ala-D-Ala):undecaprenyl-phosphate phospho-N-acetylmuramoyl-pentapeptide-transferase (EC 2.7.8.13), encoded by WP_087384398.1.
- UDP-N-acetylmuramoyl-L-alanyl-D-glutamyl-6-carboxy-L-lysyl-D-alanyl- D-alanine + Undecaprenylphosphate ⇌ UMP + Undecaprenyl-diphospho-N-acetylmuramoyl-L-alanyl-D-glutamyl-meso-2-6-diaminopimeloyl-D-alanyl-D-alanine in the cytosol. UDP-N-acetylmuramoyl-L-alanyl-gamma-D-glutamyl-meso-2,6-diaminopimeloyl-D-alanyl-D-alanine:undecaprenyl-phosphate phospho-N-acetylmuramoyl-pentapeptide-transferase (EC 2.7.8.13), encoded by WP_087384398.1.
- UDP-N-acetylglucosamine + Undecaprenyl-diphospho-N-acetylmuramoyl-L-alanyl-D-glutamyl-meso-2-6-diaminopimeloyl-D-alanyl-D-alanine ⇌ Undecaprenyl-diphospho-N-acetylmuramoyl--N-acetylglucosamine-L-ala-D-glu-meso-2-6-diaminopimeloyl-D-ala-D-ala + UDP in the cytosol. UDP-N-acetyl-D-glucosamine:undecaprenyl-diphospho-N-acetylmuramoyl-L-alanyl-gamma-D-glutamyl-meso-2,6-diaminopimeloyl-D-alanyl-D-alanine 4-beta-N-acetylglucosaminlytransferase (EC 2.4.1.227), encoded by WP_087384897.1.
- UDP-N-acetylglucosamine + MurAc(oyl-L-Ala-D-gamma-Glu-L-Lys-D-Ala-D-Ala)-diphospho- undecaprenol ⇌ UDP + Undecaprenyl-diphospho-N-acetylmuramoyl-(N-acetylglucosamine)-L-alanyl-gamma-D-glutamyl-L-lysyl-D-alanyl-D-alanine in the cytosol. UDP-N-acetyl-D-glucosamine:N-acetyl-alpha-D-muramyl(oyl-L-Ala-gamma-D-Glu-L-Lys-D-Ala-D-Ala)-diphosphoundecaprenol 4-beta-N-acetylglucosaminlytransferase (EC 2.4.1.227), encoded by WP_087384897.1.
- Undecaprenyl-diphospho-N-acetylmuramoyl-(N-acetylglucosamine)-L-alanyl-gamma-D-glutamyl-L-lysyl-D-alanyl-D-alanine + ATP + NH3 → Undecaprenyl-diphospho-N-acetylmuramoyl-(N-acetylglucosamine)-L-alanyl-D-isoglutaminyl-L-lysyl-D-alanyl-D-alanine + ADP + Phosphate + H+ in the cytosol. Undecaprenyl-diphospho-N-acetylmuramoyl-(N-acetylglucosamine)-L-alanyl-gamma-D-glutamyl-L-lysyl-D-alanyl-D-alanine:ammonia ligase (ADP-forming) (EC 6.3.5.-), encoded by WP_087365080.1.
- H2O + Bactoprenyl diphosphate → Phosphate + 2 H+ + Undecaprenylphosphate in the cytosol. Undecaprenyl-diphosphate phosphohydrolase (EC 3.6.1.27), encoded by WP_002576322.1 or WP_087246771.1.

Genes: WP_087384897.1, WP_087384398.1, WP_087365080.1, WP_087384899.1, WP_002576322.1, WP_087246771.1